One subsystem of C_difficile_630 (cumbof/muODE), a genome-scale metabolic model of an organism or community that the file does not name: 82 reactions and 17 genes.

1. ATP:D-glucose 6-phosphotransferase, EC 2.7.1.1, 2.7.1.2
   D-Glucose + ATP => H+ + ADP + D-glucose-6-phosphate  (cytosol)
   KEGG R00299; MetaNetX MNXR100612

2. D-glucose-6-phosphate aldose-ketose-isomerase, EC 5.3.1.9
   D-glucose-6-phosphate <=> D-fructose-6-phosphate  (cytosol)
   Genes: NC_009089_1_3407
   KEGG R00771; MetaNetX MNXR106678

3. beta-D-Glucose 6-phosphate ketol-isomerase, EC 5.3.1.9
   beta-D-Glucose 6-phosphate <=> D-fructose-6-phosphate  (cytosol)
   Genes: NC_009089_1_3407

4. alpha-D-Glucose 6-phosphate ketol-isomerase, EC 5.3.1.9
   D-glucose-6-phosphate <=> beta-D-Glucose 6-phosphate  (cytosol)
   Genes: NC_009089_1_3407

5. 2-phospho-D-glycerate hydro-lyase (phosphoenolpyruvate-forming), EC 4.2.1.11
   2-Phospho-D-glycerate <=> H2O + Phosphoenolpyruvate  (cytosol)
   Genes: NC_009089_1_3288
   KEGG R00658; MetaNetX MNXR97932

6. ATP:pyruvate 2-O-phosphotransferase, EC 2.7.1.40
   H+ + ADP + Phosphoenolpyruvate => Pyruvate + ATP  (cytosol)
   Genes: NC_009089_1_3520
   KEGG R00200; MetaNetX MNXR103371

7. (S)-Lactate:NAD+ oxidoreductase, EC 1.1.1.27
   NAD + L-Lactate <=> H+ + Pyruvate + NADH  (cytosol)
   Genes: NC_009089_1_2249
   KEGG R00703; MetaNetX MNXR101040

8. (R)-Lactate:NAD+ oxidoreductase, EC 1.1.1.28
   NAD + D-Lactate <=> H+ + Pyruvate + NADH  (cytosol)
   Genes: NC_009089_1_407
   KEGG R00704; MetaNetX MNXR101037

9. GTP:pyruvate 2-O-phosphotransferase, EC 2.7.1.40
   H+ + Phosphoenolpyruvate + GDP => Pyruvate + GTP  (cytosol)
   Genes: NC_009089_1_3520
   KEGG R00430; MetaNetX MNXR100460

10. CTP:pyruvate 2-O-phosphotransferase, EC 2.7.1.40
   H+ + Phosphoenolpyruvate + CDP => Pyruvate + CTP  (cytosol)
   Genes: NC_009089_1_3520
   KEGG R00572; MetaNetX MNXR103373

11. UTP:pyruvate 2-O-phosphotransferase, EC 2.7.1.40
   H+ + UDP + Phosphoenolpyruvate => Pyruvate + UTP  (cytosol)
   Genes: NC_009089_1_3520
   KEGG R00659; MetaNetX MNXR103372

12. ITP:pyruvate 2-O-phosphotransferase, EC 2.7.1.40
   H+ + Phosphoenolpyruvate + IDP => Pyruvate + ITP  (cytosol)
   Genes: NC_009089_1_3520
   KEGG R00724; MetaNetX MNXR103374

13. ITP:D-glucose 6-phosphotransferase, EC 2.7.1.1, 2.7.1.2
   D-Glucose + ITP => H+ + D-glucose-6-phosphate + IDP  (cytosol)
   KEGG R00725; MetaNetX MNXR105324

14. ITP:D-fructose 6-phosphotransferase, EC 2.7.1.1, 2.7.1.2
   D-Fructose + ITP => H+ + IDP + D-fructose-6-phosphate  (cytosol)
   KEGG R00876; MetaNetX MNXR106729

15. ITP:D-mannose 6-phosphotransferase, EC 2.7.1.1, 2.7.1.2
   ITP + D-Mannose => H+ + IDP + D-mannose-6-phosphate  (cytosol)
   KEGG R01327; MetaNetX MNXR105328

16. ITP:D-glucosamine 6-phosphotransferase, EC 2.7.1.1, 2.7.1.2
   ITP + GLUM => H+ + IDP + D-Glucosamine phosphate  (cytosol)
   KEGG R01964; MetaNetX MNXR105330

17. ITP:D-hexose 6-phosphotransferase, EC 2.7.1.1, 2.7.1.2
   ITP + D-Hexose => IDP + D-Hexose 6-phosphate  (cytosol)
   KEGG R02849; MetaNetX MNXR107774

18. ITP:D-hexose 6-phosphotransferase, EC 2.7.1.1, 2.7.1.2
   ITP + Sorbitol => H+ + IDP + Sorbitol 6-phosphate  (cytosol)
   KEGG R02867; MetaNetX MNXR107788

19. ITP:D-glucose 6-phosphotransferase, EC 2.7.1.1, 2.7.1.2
   ITP + ALPHA-D-GLUCOSE => H+ + IDP + 6-O-phosphonato-alpha-D-glucopyranose  (cytosol)

20. alpha-D-Glucose 6-phosphate ketol-isomerase, EC 5.3.1.9
   6-O-phosphonato-alpha-D-glucopyranose <=> 6-O-phosphonato-beta-D-fructofuranose  (cytosol)
   Genes: NC_009089_1_3407

21. ITP:D-glucose 6-phosphotransferase, EC 2.7.1.1, 2.7.1.2
   beta-D-Glucose + ITP => H+ + IDP + beta-D-Glucose 6-phosphate  (cytosol)

22. ITP:D-fructose 6-phosphotransferase, EC 2.7.1.1, 2.7.1.2
   D-Fructose + ITP => H+ + IDP + 6-O-phosphonato-beta-D-fructofuranose  (cytosol)

23. ITP:D-mannose 6-phosphotransferase, EC 2.7.1.1, 2.7.1.2
   ITP + ALPHA-D-MANNOSE => H+ + IDP + D-mannose-6-phosphate  (cytosol)

24. ITP:D-mannose 6-phosphotransferase, EC 2.7.1.1, 2.7.1.2
   ITP + beta-D-Mannose => H+ + IDP + D-mannose-6-phosphate  (cytosol)

25. ITP:D-glucosamine 6-phosphotransferase, EC 2.7.1.1, 2.7.1.2
   ITP + beta-D-Glucosamine => H+ + IDP + D-Glucosamine phosphate  (cytosol)

26. dATP:pyruvate 2-O-phosphotransferase, EC 2.7.1.40
   H+ + Phosphoenolpyruvate + dADP => Pyruvate + dATP  (cytosol)
   Genes: NC_009089_1_3520
   KEGG R01138; MetaNetX MNXR97145

27. dATP:D-glucose 6-phosphotransferase, EC 2.7.1.1, 2.7.1.2
   D-Glucose + dATP => H+ + D-glucose-6-phosphate + dADP  (cytosol)
   KEGG R01139; MetaNetX MNXR105325

28. dATP:D-fructose 6-phosphotransferase, EC 2.7.1.1, 2.7.1.2
   D-Fructose + dATP => H+ + D-fructose-6-phosphate + dADP  (cytosol)
   KEGG R01140; MetaNetX MNXR106836

29. dATP:D-mannose 6-phosphotransferase, EC 2.7.1.1, 2.7.1.2
   dATP + D-Mannose => H+ + D-mannose-6-phosphate + dADP  (cytosol)
   KEGG R01330; MetaNetX MNXR105329

30. dATP:D-glucosamine 6-phosphotransferase, EC 2.7.1.1, 2.7.1.2
   dATP + GLUM => H+ + D-Glucosamine phosphate + dADP  (cytosol)
   KEGG R01965; MetaNetX MNXR105331

31. dATP:D-hexose 6-phosphotransferase, EC 2.7.1.1, 2.7.1.2
   dATP + D-Hexose => dADP + D-Hexose 6-phosphate  (cytosol)
   KEGG R02850; MetaNetX MNXR107775

32. dATP:D-hexose 6-phosphotransferase, EC 2.7.1.1, 2.7.1.2
   Sorbitol + dATP => H+ + dADP + Sorbitol 6-phosphate  (cytosol)
   KEGG R02868; MetaNetX MNXR107789

33. dATP:D-glucose 6-phosphotransferase, EC 2.7.1.1, 2.7.1.2
   dATP + ALPHA-D-GLUCOSE => H+ + dADP + 6-O-phosphonato-alpha-D-glucopyranose  (cytosol)

34. dATP:D-glucose 6-phosphotransferase, EC 2.7.1.1, 2.7.1.2
   beta-D-Glucose + dATP => H+ + dADP + beta-D-Glucose 6-phosphate  (cytosol)

35. dATP:D-fructose 6-phosphotransferase, EC 2.7.1.1, 2.7.1.2
   D-Fructose + dATP => H+ + dADP + 6-O-phosphonato-beta-D-fructofuranose  (cytosol)

36. dATP:D-mannose 6-phosphotransferase, EC 2.7.1.1, 2.7.1.2
   dATP + ALPHA-D-MANNOSE => H+ + D-mannose-6-phosphate + dADP  (cytosol)

37. dATP:D-mannose 6-phosphotransferase, EC 2.7.1.1, 2.7.1.2
   dATP + beta-D-Mannose => H+ + D-mannose-6-phosphate + dADP  (cytosol)

38. dATP:D-glucosamine 6-phosphotransferase, EC 2.7.1.1, 2.7.1.2
   dATP + beta-D-Glucosamine => H+ + D-Glucosamine phosphate + dADP  (cytosol)

39. dGTP:pyruvate 2-O-phosphotransferase, EC 2.7.1.40
   H+ + Phosphoenolpyruvate + dGDP => Pyruvate + dGTP  (cytosol)
   Genes: NC_009089_1_3520
   KEGG R01858; MetaNetX MNXR95613

40. NTP:pyruvate O2-phosphotransferase, EC 2.7.1.40
   H+ + Phosphoenolpyruvate + NDP => Pyruvate + NTP  (cytosol)
   Genes: NC_009089_1_3520
   KEGG R02320; MetaNetX MNXR107441

41. Ethanol:NAD+ oxidoreductase, EC 1.1.1.1
   NAD + Ethanol <=> H+ + NADH + Acetaldehyde  (cytosol)
   Genes: NC_009089_1_1974 or NC_009089_1_3079 or NC_009089_1_3119 or NC_009089_1_347
   KEGG R00754; MetaNetX MNXR95725

42. acetaldehyde:NAD+ oxidoreductase (CoA-acetylating), EC 1.2.1.10
   NAD + CoA + Acetaldehyde <=> H+ + NADH + Acetyl-CoA  (cytosol)
   Genes: NC_009089_1_3079 or NC_009089_1_347
   KEGG R00228; MetaNetX MNXR95210

43. acetyl-CoA:phosphate acetyltransferase, EC 2.3.1.8
   Phosphate + Acetyl-CoA <=> CoA + Acetylphosphate  (cytosol)
   Genes: NC_009089_1_122 or NC_009089_1_2514 or NC_009089_1_731
   KEGG R00230; MetaNetX MNXR103319

44. ATP:D-fructose 6-phosphotransferase, EC 2.7.1.4
   ATP + D-Fructose => H+ + ADP + D-fructose-6-phosphate  (cytosol)
   KEGG R00760; MetaNetX MNXR106668

45. Glycerol:NAD+ oxidoreductase, EC 1.1.1.1
   NAD + Glycerol <=> H+ + NADH + D-Glyceraldehyde  (cytosol)
   Genes: NC_009089_1_1974 or NC_009089_1_3079 or NC_009089_1_3119 or NC_009089_1_347
   KEGG R01036; MetaNetX MNXR95709

46. D-Glyceraldehyde-3-phosphate:NAD+ oxidoreductase(phosphorylating), EC 1.2.1.12
   Phosphate + NAD + Glyceraldehyde3-phosphate <=> H+ + NADH + 1,3-Bisphospho-D-glycerate  (cytosol)
   Genes: NC_009089_1_1830 or NC_009089_1_3292
   KEGG R01061; MetaNetX MNXR100040

47. ATP:3-phospho-D-glycerate 1-phosphotransferase, EC 2.7.2.3
   ATP + 3-Phosphoglycerate <=> ADP + 1,3-Bisphospho-D-glycerate  (cytosol)
   Genes: NC_009089_1_3291
   KEGG R01512; MetaNetX MNXR102538

48. 3-phospho-D-glycerate 1,2-phosphomutase, EC 5.4.2.11
   H+ + 1,3-Bisphospho-D-glycerate => DPG  (cytosol)
   KEGG R01662; MetaNetX MNXR107112

49. 2,3-bisphospho-D-glycerate 2-phosphohydrolase, EC 5.4.2.11
   H2O + DPG => Phosphate + 2 H+ + 3-Phosphoglycerate  (cytosol)

50. 2-Phospho-D-glycerate 2,3-phosphomutase, EC 5.4.2.12
   2-Phospho-D-glycerate <=> 3-Phosphoglycerate  (cytosol)
   Genes: NC_009089_1_3289
   KEGG R01518; MetaNetX MNXR102547

51. butanal:NAD+ oxidoreductase (CoA-acylating), EC 1.2.1.57
   NAD + CoA + Butanal <=> H+ + NADH + Butyryl-CoA  (cytosol)
   Genes: NC_009089_1_3079 or NC_009089_1_347
   KEGG R01172; MetaNetX MNXR96320

52. ATP:D-mannose 6-phosphotransferase, EC 2.7.1.1, 2.7.1.2
   ATP + D-Mannose => H+ + ADP + D-mannose-6-phosphate  (cytosol)
   KEGG R01326; MetaNetX MNXR95795

53. D-Ribulose-5-phosphate 3-epimerase, EC 5.1.3.1
   D-Ribulose5-phosphate <=> D-Xylulose5-phosphate  (cytosol)
   Genes: NC_009089_1_2669
   KEGG R01529; MetaNetX MNXR104083

54. ATP:beta-D-glucose 6-phosphotransferase, EC 2.7.1.1, 2.7.1.2
   beta-D-Glucose + ATP => H+ + ADP + beta-D-Glucose 6-phosphate  (cytosol)
   KEGG R01600; MetaNetX MNXR107081

55. ATP:D-glucosamine 6-phosphotransferase, EC 2.7.1.1, 2.7.1.2
   ATP + GLUM => H+ + ADP + D-Glucosamine phosphate  (cytosol)
   KEGG R01961; MetaNetX MNXR100613

56. Retinol:NAD+ oxidoreductase, EC 1.1.1.1
   NAD + Retinol <=> H+ + NADH + Retinal  (cytosol)
   Genes: NC_009089_1_1974 or NC_009089_1_3079 or NC_009089_1_3119 or NC_009089_1_347
   KEGG R02124; MetaNetX MNXR103439

57. (R)-Mevalonate:NAD+ oxidoreductase, EC 1.1.1.1
   NADH + Mevaldate => NAD + Mevalonic acid  (cytosol)
   Genes: NC_009089_1_1974 or NC_009089_1_3079 or NC_009089_1_3119 or NC_009089_1_347
   KEGG R02246; MetaNetX MNXR107403

58. Propane-1,3-diol:NAD+ 1-oxidoreductase, EC 1.1.1.1
   H+ + NADH + Propanal <=> NAD + Optal  (cytosol)
   Genes: NC_009089_1_1974 or NC_009089_1_3079 or NC_009089_1_3119 or NC_009089_1_347
   KEGG R02377; MetaNetX MNXR95727

59. Phenylethylalcohol:NAD+ oxidoreductase, EC 1.1.1.1
   NAD + 2-phenylethanol <=> H+ + NADH + alpha-Tolualdehyde  (cytosol)
   Genes: NC_009089_1_1974 or NC_009089_1_3079 or NC_009089_1_3119 or NC_009089_1_347
   KEGG R02611; MetaNetX MNXR95722

60. ATP:D-hexose 6-phosphotransferase, EC 2.7.1.1, 2.7.1.2
   ATP + D-Hexose => ADP + D-Hexose 6-phosphate  (cytosol)
   KEGG R02848; MetaNetX MNXR107773

61. ATP:D-hexose 6-phosphotransferase, EC 2.7.1.1, 2.7.1.2
   ATP + Sorbitol => H+ + ADP + Sorbitol 6-phosphate  (cytosol)
   KEGG R02865; MetaNetX MNXR107786

62. 3-Mercaptolactate:NAD+ oxidoreductase, EC 1.1.1.27
   NAD + 3-Mercaptolactate <=> H+ + NADH + Mercaptopyruvate  (cytosol)
   Genes: NC_009089_1_2249
   KEGG R03104; MetaNetX MNXR107949

63. 3-Phospho-D-erythronate hydro-lyase, EC 4.2.1.11
   3-Phospho-D-erythronate <=> H2O + Phosphoenol-4-deoxy-3-tetrulosonate  (cytosol)
   Genes: NC_009089_1_3288
   KEGG R04206; MetaNetX MNXR108733

64. 4-Hydroxyphenylethanol:NAD+ oxidoreductase, EC 1.1.1.1
   NAD + Tyrosol <=> H+ + NADH + 4-Hydroxyphenylacetaldehyde  (cytosol)
   Genes: NC_009089_1_1974 or NC_009089_1_3079 or NC_009089_1_3119 or NC_009089_1_347
   KEGG R04304; MetaNetX MNXR108795

65. rxn03282, EC 1.1.1.1
   NAD + 5beta-Cholestane-3alpha,7alpha,26-triol <=> H+ + NADH + 3alpha,7alpha-Dihydroxy-5beta-cholestan-26-al  (cytosol)
   Genes: NC_009089_1_1974 or NC_009089_1_3079 or NC_009089_1_3119 or NC_009089_1_347
   KEGG R04805; MetaNetX MNXR109129

66. 3,4-Dihydroxyphenylethyleneglycol:NAD+ oxidoreductase, EC 1.1.1.1
   NAD + 3,4-Dihydroxyphenylethyleneglycol <=> H+ + NADH + 3,4-Dihydroxymandelaldehyde  (cytosol)
   Genes: NC_009089_1_1974 or NC_009089_1_3079 or NC_009089_1_3119 or NC_009089_1_347
   KEGG R04880; MetaNetX MNXR94833

67. 3-Methylbutanol:NAD(P) oxidoreductase, EC 1.1.1.1
   NAD + Isoamyl alcohol <=> H+ + NADH + 3-Methylbutanal  (cytosol)
   Genes: NC_009089_1_1974 or NC_009089_1_3079 or NC_009089_1_3119 or NC_009089_1_347
   MetaNetX MNXR95720

68. 1-hydroxymethylnaphthalene:NAD+ oxidoreductase, EC 1.1.1.1
   NAD + 1-Naphthalenemethanol <=> H+ + NADH + 1-Naphthaldehyde  (cytosol)
   Genes: NC_009089_1_1974 or NC_009089_1_3079 or NC_009089_1_3119 or NC_009089_1_347
   KEGG R06917; MetaNetX MNXR110642

69. (2-naphthyl)methanol:NAD+ oxidoreductase, EC 1.1.1.1
   NAD + (2-Naphthyl)methanol <=> H+ + NADH + 2-Naphthaldehyde  (cytosol)
   Genes: NC_009089_1_1974 or NC_009089_1_3079 or NC_009089_1_3119 or NC_009089_1_347
   KEGG R06927; MetaNetX MNXR110652

70. Trichloroethanol:NAD+ oxidoreductase, EC 1.1.1.1
   H+ + NADH + Chloral hydrate => H2O + NAD + Trichloroethanol  (cytosol)
   Genes: NC_009089_1_1974 or NC_009089_1_3079 or NC_009089_1_3119 or NC_009089_1_347
   KEGG R07105; MetaNetX MNXR110813

71. alcophosphamide:NAD+ oxidoreductase, EC 1.1.1.1
   H+ + NADH + Aldophosphamide <=> NAD + Alcophosphamide  (cytosol)
   Genes: NC_009089_1_1974 or NC_009089_1_3079 or NC_009089_1_3119 or NC_009089_1_347
   KEGG R08281; MetaNetX MNXR111836

72. 2-phenyl-1,3-propanediol monocarbamate:NAD+ oxidoreductase, EC 1.1.1.1
   NAD + 2-Phenyl-1,3-propanediol monocarbamate <=> H+ + NADH + 3-Carbamoyl-2-phenylpropionaldehyde  (cytosol)
   Genes: NC_009089_1_1974 or NC_009089_1_3079 or NC_009089_1_3119 or NC_009089_1_347
   KEGG R08306; MetaNetX MNXR111858

73. 4-hydroxy-5-phenyltetrahydro-1,3-oxazin-2-one:NAD+ oxidoreductase, EC 1.1.1.1
   NAD + 4-Hydroxy-5-phenyltetrahydro-1,3-oxazin-2-one <=> H+ + NADH + 5-Phenyl-1,3-oxazinane-2,4-dione  (cytosol)
   Genes: NC_009089_1_1974 or NC_009089_1_3079 or NC_009089_1_3119 or NC_009089_1_347
   KEGG R08310; MetaNetX MNXR111862

74. trans-3-Chloro-2-propene-1-ol:NAD+ oxidoreductase, EC 1.1.1.1
   NAD + trans-3-Chloro-2-propene-1-ol <=> H+ + NADH + 3-Chloroallyl aldehyde  (cytosol)
   Genes: NC_009089_1_1974 or NC_009089_1_3079 or NC_009089_1_3119 or NC_009089_1_347
   KEGG R05233; MetaNetX MNXR109409

75. cis-3-Chloro-2-propene-1-ol:NAD+ oxidoreductase, EC 1.1.1.1
   NAD + cis-3-Chloro-2-propene-1-ol <=> H+ + NADH + cis-3-Chloroallyl aldehyde  (cytosol)
   Genes: NC_009089_1_1974 or NC_009089_1_3079 or NC_009089_1_3119 or NC_009089_1_347
   KEGG R05234; MetaNetX MNXR109410

76. ATP:D-fructose 6-phosphotransferase, EC 2.7.1.4
   ATP + D-Fructose => H+ + ADP + 6-O-phosphonato-beta-D-fructofuranose  (cytosol)

77. ATP:D-mannose 6-phosphotransferase, EC 2.7.1.1, 2.7.1.2
   ATP + ALPHA-D-MANNOSE => H+ + ADP + D-mannose-6-phosphate  (cytosol)

78. ATP:D-mannose 6-phosphotransferase, EC 2.7.1.1, 2.7.1.2
   ATP + beta-D-Mannose => H+ + ADP + D-mannose-6-phosphate  (cytosol)

79. ATP:alpha-D-glucose 6-phosphotransferase, EC 2.7.1.1, 2.7.1.2
   ATP + ALPHA-D-GLUCOSE => H+ + ADP + 6-O-phosphonato-alpha-D-glucopyranose  (cytosol)

80. ATP:D-glucosamine 6-phosphotransferase, EC 2.7.1.1, 2.7.1.2
   ATP + beta-D-Glucosamine => H+ + ADP + D-Glucosamine phosphate  (cytosol)

81. ATP:D-fructose 6-phosphotransferase, EC 2.7.1.4
   ATP + FRUCTOSE => H+ + ADP + 6-O-phosphonato-beta-D-fructofuranose  (cytosol)

82. Ribulose Phosphate 3 Epimerase, EC 5.1.3.1
   L-ribulose-5-phosphate <=> L-Xylulose 5-phosphate  (cytosol)
   Genes: NC_009089_1_2669

Subsystem: heterolactic fermentation